Andres (Talon-Jost/SynCom): dTDP-N-acetylviosamine biosynthesis
Organism: an organism or community that the file does not name
5 reactions and 3 genes.

- Glucose-1-phosphate + TTP ⇌ PPi + dTDPglucose in the cytosol. dTTP:alpha-D-glucose-1-phosphate thymidylyltransferase (EC 2.7.7.24), encoded by gnl_DSMZ_unitig_0_quiver_consensus_374879_374007. KEGG R02328; MetaNetX MNXR99846.
- dTDPglucose → H2O + dTDP-4-oxo-6-deoxy-D-glucose in the cytosol. dTDPglucose 4,6-hydro-lyase (EC 4.2.1.46), encoded by gnl_DSMZ_unitig_0_quiver_consensus_375955_374903. KEGG R06513; MetaNetX MNXR104761.
- H+ + 2-Oxoglutarate + CoA + dTDP-4-acetamido-4,6-dideoxy-D-glucose ⇌ L-Glutamate + Acetyl-CoA + dTDP-4-oxo-6-deoxy-D-glucose in the cytosol. dTDP-4-acetamido-4,6-dideoxy-D-glucose:2-oxoglutarate aminotransferase (EC 2.6.1.33), encoded by gnl_DSMZ_unitig_0_quiver_consensus_4957932_4959035. KEGG R02772; MetaNetX MNXR107717.
- 2-Oxoglutarate + dTDP-4-amino-4,6-dideoxy-D-glucose ⇌ L-Glutamate + dTDP-4-oxo-6-deoxy-D-glucose in the cytosol. dTDP-4-amino-4,6-dideoxy-D-glucose:2-oxoglutarate aminotransferase (EC 2.6.1.33), encoded by gnl_DSMZ_unitig_0_quiver_consensus_4957932_4959035. KEGG R02773; MetaNetX MNXR107718.
- 2-Oxoglutarate + dTDP-4-amino-4,6-dideoxy-D-galactose ⇌ L-Glutamate + dTDP-4-oxo-6-deoxy-D-glucose in the cytosol. dTDP-4-amino-4,6-dideoxy-D-galactose:2-oxoglutarate aminotransferase (EC 2.6.1.33), encoded by gnl_DSMZ_unitig_0_quiver_consensus_4957932_4959035. KEGG R04438; MetaNetX MNXR104758.

Genes: gnl_DSMZ_unitig_0_quiver_consensus_374879_374007, gnl_DSMZ_unitig_0_quiver_consensus_375955_374903, gnl_DSMZ_unitig_0_quiver_consensus_4957932_4959035